Pathway: Naphthalene degradation - Arthrobacter sp. 7749
KEGG pathway artq00626
Organism: Arthrobacter sp. 7749 (Prokaryotes > Bacteria > Actinomycetota > Arthrobacter)
Genes are placed on KEGG's reference pathway by orthology. The organism may not use every step.
Class: Metabolism > Xenobiotics biodegradation and metabolism

Reactions
- 1-Hydroxymethylnaphthalene => 1-Naphthaldehyde. 1-Hydroxymethylnaphthalene + NAD+ <=> 1-Naphthaldehyde + NADH + H+ (R06917, EC 1.1.1.1). Catalysed by alcohol dehydrogenase, propanol-preferring: CGQ24_01270, CGQ24_01640, CGQ24_09895.
- (2-Naphthyl)methanol => 2-Naphthaldehyde. (2-Naphthyl)methanol + NAD+ <=> 2-Naphthaldehyde + NADH + H+ (R06927, EC 1.1.1.1). Catalysed by alcohol dehydrogenase, propanol-preferring: CGQ24_01270, CGQ24_01640, CGQ24_09895.
